One subsystem of EMBL GEMs Mycoplasma hominis ATCC 23114, a genome-scale metabolic model of Mycoplasma hominis ATCC 23114: 3 reactions and 3 genes.
The model file names no subsystems; reactions are grouped by the subsystem or pathway that their identifiers have in BiGG, VMH, KEGG or MetaCyc, so a group may be only a fragment of its pathway.

1. Alanyl aminopeptidase (cys-gly), EC 3.4.13.18
   Cys-Gly + H2O → L-Cysteine + Glycine  (cytosol)
   Genes: WP_012855704.1 or WP_012855705.1

2. Sulfate adenyltransferase, EC 2.7.7.4
   ATP + GTP + H2O + Sulfate → Adenosine 5'-phosphosulfate + GDP + Phosphate + Diphosphate  (cytosol)
   Genes: WP_012855329.1

3. Sulfite reductase  NADPH2, EC 1.8.1.2
   5 H+ + 3 Nicotinamide adenine dinucleotide phosphate - reduced + Sulfite → 3 H2O + Hydrogen sulfide + 3 Nicotinamide adenine dinucleotide phosphate  (cytosol)

Genes: WP_012855704.1, WP_012855705.1, WP_012855329.1

Subsystem: Cysteine Metabolism